Pathway: Pentose and glucuronate interconversions - Thermococcus sp. 5-4
KEGG pathway thh00040
Organism: Thermococcus sp. 5-4 (Prokaryotes > Archaea > Methanobacteriota > Thermococcus)
Genes are placed on KEGG's reference pathway by orthology. The organism may not use every step.
Class: Metabolism > Carbohydrate metabolism

## Reactions
- UDP-glucose <=> UDP-glucuronate. UDP-glucose + H2O + 2 NAD+ <=> UDP-glucuronate + 2 NADH + 2 H+ (R00286, EC 1.1.1.22). Catalysed by UDPglucose 6-dehydrogenase: CDI07_09315.
- D-Glucose 1-phosphate => UDP-glucose. UTP + D-Glucose 1-phosphate <=> Diphosphate + UDP-glucose (R00289, EC 2.7.7.9). Catalysed by UTP--glucose-1-phosphate uridylyltransferase: galU (CDI07_00010), galU (CDI07_09310).
- D-Ribulose 1-phosphate <=> Glycerone phosphate + Glycolaldehyde (R12696, EC 4.1.2.17). Catalysed by L-fuculose-phosphate aldolase: CDI07_08510.
